Terpenoid backbone biosynthesis in Staphylococcus haemolyticus JCSC1435
Subsystem of 279808.8 (emmamglass/PATHGENN), a genome-scale metabolic model of Staphylococcus haemolyticus JCSC1435. It holds 14 reactions and 10 genes.
The model file names no subsystems; reactions are grouped by the subsystem or pathway that their identifiers have in BiGG, VMH, KEGG or MetaCyc, so a group may be only a fragment of its pathway.
The model names genes by KEGG entries, such as mtho:MOTHE_c13140. These are probably homologs, not this organism's own genes.

1. (E)-4-hydroxy-3-methylbut-2-en-1-yl diphosphate reductase, EC 1.17.1.2
   1-Hydroxy-2-methyl-2-butenyl 4-diphosphate + NADH + H+ → DMAPP + H2O + NAD  (cytosol)
   Genes: mtho:MOTHE_c13140

2. Isopentenylpyrophosphate Isomerase, EC 5.3.3.2
   Isopentenyldiphosphate ⇌ DMAPP  (cytosol)
   Genes: sha:SH0712

3. (2E,6E)-farnesyl diphosphate synthetase, EC 2.5.1.1
   Isopentenyldiphosphate + DMAPP → PPi + H+ + Geranyldiphosphate  (cytosol)
   Genes: sha:SH1394

4. (2E,6E)-farnesyl diphosphate synthase, EC 2.5.1.10
   Geranyldiphosphate + Isopentenyldiphosphate → PPi + H+ + Farnesyldiphosphate  (cytosol)
   Genes: sha:SH1394

5. Hexaprenyl-Diphosphate Synthase [(2E,6E)-Farnesyl-Diphosphate Specific], EC 2.5.1.83
   3 Isopentenyldiphosphate + Farnesyldiphosphate → all-trans-Hexaprenyl diphosphate + 3 PPi + 3 H+  (cytosol)
   Genes: ag:BAA25266

6. Heppp Synthase, EC 2.5.1.30
   4 Isopentenyldiphosphate + Farnesyldiphosphate → all-trans-Heptaprenyl diphosphate + 4 PPi + 4 H+  (cytosol)
   Genes: sha:SH1444

7. Trans,Trans-Farnesyl-Diphosphate:Isopentenyl-Diphosphate Farnesyltranstransferase, EC 2.5.1.29
   Isopentenyldiphosphate + Farnesyldiphosphate → PPi + H+ + Geranylgeranyl diphosphate  (cytosol)
   Genes: sha:SH1394

8. (E)-4-hydroxy-3-methylbut-2-en-1-yl diphosphate reductase, EC 1.17.1.2
   NADPH + H+ + 1-Hydroxy-2-methyl-2-butenyl 4-diphosphate → Isopentenyldiphosphate + H2O + NADP  (cytosol)
   Genes: mtho:MOTHE_c13140

9. Di-Trans,Poly-Cis-Decaprenyl-Diphosphate:Isopentenyl-Diphosphate, EC 2.5.1.31
   trans,trans,cis-Geranylgeranyl diphosphate + 7 Isopentenyldiphosphate → Bactoprenyl diphosphate + 7 PPi + 7 H+  (cytosol)
   Genes: sha:SH1654

10. Hydroxymethylglutaryl-Coa Reductase, EC 1.1.1.88
   Mevalonic acid + 2 NAD + CoA ⇌ HMG-CoA + 2 NADH + 2 H+  (cytosol)
   Genes: sha:SH0511

11. Cdp-Me Kinase, EC 2.7.1.148
   4--cytidine5-diphospho-2-C-methyl-D-erythritol + ATP ⇌ 2-phospho-4--cytidine5-diphospho-2-C-methyl-D-erythritol + ADP + H+  (cytosol)
   Genes: sha:SH2516

12. ATP:(R)-mevalonate 5-phosphotransferase, EC 2.7.1.36
   ATP + Mevalonic acid → 5-phosphomevalonate + ADP + H+  (cytosol)

13. Atp:(R)-5-Phosphomevalonate Phosphotransferase, EC 2.7.4.2
   5-phosphomevalonate + ATP + H+ ⇌ ADP + 5-diphosphomevalonate  (cytosol)
   Genes: sha:SH2400

14. Atp:(R)-5-Diphosphomevalonate Carboxy-Lyase (Adding Atp; Isopentenyl-Diphosphate-Forming), EC 4.1.1.33
   5-diphosphomevalonate + ATP → Isopentenyldiphosphate + ADP + Phosphate + CO2  (cytosol)
   Genes: sha:SH2401